One subsystem of 1496.5909.PATRIC.KEGGprot.bhi (csbl/cdifficile_diet_interactions), a genome-scale metabolic model of an organism or community that the file does not name: 17 reactions and 25 genes.
The model file names no subsystems; reactions are grouped by the subsystem or pathway that their identifiers have in BiGG, VMH, KEGG or MetaCyc, so a group may be only a fragment of its pathway.
Gene identifiers with a prefix, such as cdc:CD196_2845, appear to be sequence matches in KEGG and can belong to other species.

1. Protein-N(pai)-phosphohistidine:sugar N(pai)-phosphotransferase, EC 2.7.1.69
   N-Acetylmuramate + Protein N-pros-phosphohistidine ⇌ Protein histidine + 2-acetamido-3-O-[(1R)-1-carboxylatoethyl]-2-deoxy-6-O-phosphonato-beta-D-glucopyranose  (cytosol)
   Genes: cdc:CD196_2845 or cdc:CD196_2357 or cdc:CD196_2894 or cdc:CD196_2815

2. Protein-N(pai)-phosphohistidine:sugar N(pai)-phosphotransferase, EC 2.7.1.69
   N-Acetyl-beta-D-glucosamine + Protein N-pros-phosphohistidine ⇌ N-Acetyl-D-glucosamine 6-phosphate + Protein histidine  (cytosol)
   Genes: cdc:CD196_2881

3. N-Acetyl-D-glucosamine 6-phosphate 2-epimerase, EC 5.1.3.9
   N-Acetyl-D-glucosamine 6-phosphate ⇌ N-Acetylmannosamine 6-phosphate  (cytosol)
   Genes: len:LEP3755_23670 or cdf:CD630_22410 or noe:CLI64_15455

4. N-Acetylmuramate 6-Phosphate Hydro-Lyase (N-Acetyl-D-Glucosamine 6-Phosphate Forming), EC 4.2.1.126
   2-acetamido-3-O-[(1R)-1-carboxylatoethyl]-2-deoxy-6-O-phosphonato-beta-D-glucopyranose + H2O ⇌ D-Lactate + N-Acetyl-D-glucosamine 6-phosphate  (cytosol)
   Genes: cdc:CD196_2834

5. N-Acetyl-D-glucosamine-6-phosphate amidohydrolase, EC 3.5.1.25
   H2O + N-Acetyl-D-glucosamine 6-phosphate ⇌ Acetate + D-Glucosamine phosphate  (cytosol)
   Genes: mrub:DEO27_009135 or tto:Thethe_02000 or cdc:CD196_3229 or cdc:CD196_0886

6. Phosphoglucosamine Mutase, EC 5.4.2.10
   D-Glucosamine phosphate ⇌ D-Glucosamine1-phosphate  (cytosol)
   Genes: cdc:CD196_0131

7. Glucosamine-1-Phosphate N-Acetyltransferase, EC 2.3.1.157
   Acetyl-CoA + D-Glucosamine1-phosphate → CoA + H+ + N-Acetyl-D-glucosamine1-phosphate  (cytosol)
   Genes: cdc:CD196_3306

8. Udp-N-Acetylglucosamine Diphosphorylase, EC 2.7.7.23
   N-Acetyl-D-glucosamine1-phosphate + UTP ⇌ PPi + UDP-N-acetylglucosamine  (cytosol)
   Genes: cdc:CD196_3306

9. Udp-N-Acetylglucosamine Hydro-Lyase (Inverting; Udp-2-Acetamido-2,6-Dideoxy-Beta-L-Arabino-Hexos-4-Ulose-Forming), EC 4.2.1.115
   UDP-N-acetylglucosamine → UDP-2-acetamido-2,6-dideoxy-beta-L-arabino-4-hexulose + H2O  (cytosol)
   Genes: gah:GAH_01467

10. Phosphoenolpyruvate:Udp-N-Acetyl-D-Glucosamine 1-Carboxyvinyl-Transferase, EC 2.5.1.7
   UDP-N-acetylglucosamine + Phosphoenolpyruvate → UDP-N-acetylglucosamine enolpyruvate + Phosphate  (cytosol)
   Genes: sox:TM7x_02965 or pdc:CDIF630_00239

11. UDP-N-acetylmuramate:NADP+ oxidoreductase, EC 1.1.1.158, 1.3.1.98
   NADP + UDP-MurNAc ⇌ UDP-N-acetylglucosamine enolpyruvate + NADPH + H+  (cytosol)
   Genes: cdf:CD630_34020

12. UDP-N-acetylmuramate:NADP+ oxidoreductase, EC 1.1.1.158, 1.3.1.98
   UDP-MurNAc + NAD ⇌ NADH + H+ + UDP-N-acetylglucosamine enolpyruvate  (cytosol)
   Genes: cdf:CD630_34020

13. UDP-N-acetyl-D-glucosamine 2-epimerase, EC 5.1.3.14
   UDP-N-acetylglucosamine ⇌ UDP-N-acetyl-D-mannosamine  (cytosol)
   Genes: cdc:CD196_0909

14. Atp:D-Glucosamine 6-Phosphotransferase, EC 2.7.1.1, 2.7.1.8
   GLUM + ATP ⇌ ADP + H+ + D-Glucosamine phosphate  (cytosol)
   Genes: palb:EJC50_28960 or soh:D1869_12900

15. D-Glucosamine-6-Phosphate Aminohydrolase (Ketol Isomerizing), EC 3.5.99.6
   H2O + D-Glucosamine phosphate ⇌ NH3 + 6-O-phosphonato-beta-D-fructofuranose  (cytosol)
   Genes: cdc:CD196_0887

16. chitobiose N-acetylglucosaminohydrolase, EC 3.2.1.52
   Chitobiose + H2O ⇌ 2 N-Acetyl-beta-D-glucosamine  (cytosol)
   Genes: abra:BN85314460

17. N-Acetylneuraminate pyruvate-lyase (N-acetyl-D-mannosamine-forming), EC 4.1.3.3
   5-acetamido-3,5-dideoxy-D-glycero-beta-D-galacto-non-2-ulopyranosonate ⇌ N-Acetyl-D-mannosamine + Pyruvate  (cytosol)
   Genes: cdf:CD630_22400

Subsystem: Amino sugar and nucleotide sugar metabolism